Lactobacillus paracasei strain 525_LPAR (Tjmoutinho/Lactobacillus): Sphingolipid metabolism
Organism: Lacticaseibacillus paracasei
4 reactions and 3 genes.
The model file names no subsystems; reactions are grouped by the subsystem or pathway that their identifiers have in BiGG, VMH, KEGG or MetaCyc, so a group may be only a fragment of its pathway.

- H2O + LacCer ⇌ Galactose + Glucocerebroside in the cytosol. beta-D-Galactosyl-1,4-beta-D-glucosylceramide galactohydrolase (EC 3.2.1.23), encoded by 1597_._26_._peg_._2343.
- H2O + LacCer ⇌ beta D-Galactose + Glucocerebroside in the cytosol. beta-D-Galactosyl-1,4-beta-D-glucosylceramide galactohydrolase (EC 3.2.1.23), encoded by 1597_._26_._peg_._2343.
- H2O + Sphingomyelin ⇌ H+ + Ceramide + Phosphocholine in the cytosol. Sphingomyelin cholinephosphohydrolase (EC 3.1.4.12), encoded by 1597_._26_._peg_._1160.
- Neu5Ac + Cerebroside ⇌ H2O + GM4 in the cytosol. Acylneuraminyl hydrolase (EC 3.2.1.18), encoded by 1597_._26_._peg_._1935.